Path2Models BMID000000140241: Folate biosynthesis
Organism: Syntrophus aciditrophicus (strain SB)
19 reactions and 20 genes.
The model assigns no subsystems; reactions are grouped by the KEGG pathway of their KEGG reaction, so a group may be only a fragment of its pathway. Arrows are two-way because the pipeline did not curate directions.

1. 7,8-dihydropteroate:L-glutamate ligase (ADP-forming), EC 6.3.2.12, 6.3.2.17
   H(+) + dihydrofolate(2-) + ADP + phosphate <-> ATP + L-glutamate + 7,8-dihydropteroate  (intracellular)
   Genes: SYN_01606 or MetaCyc_GHXT_342_MONOMER

2. 2-amino-4-hydroxy-6-hydroxymethyl-7,8-dihydropteridine-diphosphate:4-aminobenzoate 2-amino-4-hydroxydihydropteridine-6-methenyltransferase, EC 2.5.1.15
   2-Amino-4-hydroxy-6-hydroxymethyl-7,8-dihydropteridine diphosphate + 4-aminobenzoate <-> diphosphate(3-) + 7,8-dihydropteroate  (intracellular)
   Genes: SYN_02578 or SYN_02778 or MetaCyc_GHXT_218_MONOMER or MetaCyc_GHXT_1563_MONOMER

3. 2-amino-4-hydroxy-6-hydroxymethyl-7,8-dihydropteridine:4-aminobenzoate 2-amino-4-hydroxydihydropteridine-6-methenyltransferase, EC 2.5.1.15
   H2O + 7,8-dihydropteroate <-> 4-aminobenzoate + 2-amino-6-(hydroxymethyl)-7,8-dihydropteridin-4-ol  (intracellular)
   Genes: SYN_02578 or SYN_02778

4. ATP:2-amino-4-hydroxy-6-hydroxymethyl-7,8-dihydropteridine 6'-pyrophosphotransferase, EC 2.7.6.3
   H(+) + 2-Amino-4-hydroxy-6-hydroxymethyl-7,8-dihydropteridine diphosphate + AMP <-> ATP + 2-amino-6-(hydroxymethyl)-7,8-dihydropteridin-4-ol  (intracellular)
   Genes: SYN_02163 or MetaCyc_GHXT_1468_MONOMER

5. 2-amino-4-hydroxy-6-(D-erythro-1,2,3-trihydroxypropyl)-7,8-dihydropteridine glycolaldehyde-lyase, EC 4.1.2.25
   7,8-dihydroneopterin <-> glycolaldehyde + 2-amino-6-(hydroxymethyl)-7,8-dihydropteridin-4-ol  (intracellular)
   Genes: MetaCyc_GHXT_1468_MONOMER

6. 4-amino-4-deoxychorismate pyruvate-lyase, EC 4.1.3.38
   H(+) + pyruvate + 4-aminobenzoate <-> 4-amino-4-deoxychorismate(1-)  (intracellular)
   Genes: MetaCyc_GHXT_683_MONOMER or MetaCyc_GHXT_684_MONOMER

7. chorismate:L-glutamine aminotransferase, EC 2.6.1.85
   chorismate(2-) + L-glutamine zwitterion <-> 4-amino-4-deoxychorismate(1-) + L-glutamate  (intracellular)
   Genes: MetaCyc_GHXT_1869_MONOMER

8. Tetrahydrofolyl-[Glu](n):L-glutamate gamma-ligase (ADP-forming), EC 6.3.2.17
   Tetrahydrofolyl-[Glu](n) + ATP + L-glutamate <-> Tetrahydrofolyl-[Glu](n) + ADP + phosphate  (intracellular)
   Genes: SYN_01606

9. Tetrahydrofolate:L-glutamate gamma-ligase (ADP-forming), EC 6.3.2.17
   ATP + (6S)-5,6,7,8-tetrahydrofolate + L-glutamate <-> a tetrahydrofolate-glutamate + ADP + phosphate  (intracellular)
   Genes: SYN_01606

10. GTP 8,9-lyase (cyclic pyranopterin monophosphate-forming), EC 4.1.99.18
   H2O + GTP <-> diphosphate(3-) + cyclic pyranopterin monophosphate hydrate  (intracellular)
   Genes: SYN_00381 or SYN_01960 or SYN_02926

11. R09395
   cyclic pyranopterin monophosphate hydrate + 2 a sulfur acceptor <-> Molybdopterin  (intracellular)
   Genes: SYN_01958

12. R04638, EC 3.6.1.-, 3.6.1.n4
   H2O + 7,8-dihydroneopterin 3'-triphosphate(4-) <-> H(+) + diphosphate(3-) + 7,8-dihydroneopterin 3'-phosphate(2-)  (intracellular)

13. R04621, EC 3.6.1.-
   phosphate + 7,8-dihydroneopterin <-> 7,8-dihydroneopterin 3'-phosphate(2-) + H2O  (intracellular)

14. 7-carboxy-7-carbaguanine:ammonia ligase (ADP-forming), EC 6.3.4.20
   H(+) + H2O + 7-cyano-7-deazaguanine + ADP + phosphate <-> NH4(+) + ATP + 7-carboxy-7-deazaguanine  (intracellular)
   Genes: SYN_01561

15. 6-carboxy-5,6,7,8-tetrahydropterin ammonia-lyase, EC 4.3.99.3
   H(+) + 6-carboxy-5,6,7,8-tetrahydropterin <-> NH4(+) + 7-carboxy-7-deazaguanine  (intracellular)
   Genes: SYN_01560

16. 7-aminomethyl-7-carbaguanine:NADP+ oxidoreductase, EC 1.7.1.13
   3 H(+) + 7-cyano-7-deazaguanine + 2 NADPH <-> 7-ammoniomethyl-7-deazaguanine + 2 NADP(+)  (intracellular)
   Genes: SYN_01967 or MetaCyc_GHXT_1553_MONOMER

17. 5,6,7,8-tetrahydrofolate:NADP+ oxidoreductase, EC 1.5.1.3
   H(+) + dihydrofolate(2-) + NADPH <-> NADP(+) + (6S)-5,6,7,8-tetrahydrofolate  (intracellular)

18. 2-amino-4-hydroxy-6-(erythro-1,2,3-trihydroxypropyl) dihydropteridine triphosphate lyase, EC 4.2.3.12
   H(+) + triphosphate(4-) + 6-pyruvoyl-5,6,7,8-tetrahydropterin <-> H(+) + 7,8-dihydroneopterin 3'-triphosphate(4-)  (intracellular)
   Genes: SYN_01559

19. 7,8-dihydroneopterin 3'-triphosphate acetaldehyde-lyase (6-carboxy-5,6,7,8-tetrahydropterin and triphosphate-forming), EC 4.1.2.50
   H(+) + H2O + 7,8-dihydroneopterin 3'-triphosphate(4-) <-> 2 H(+) + 6-carboxy-5,6,7,8-tetrahydropterin + triphosphate(4-) + acetaldehyde  (intracellular)
   Genes: SYN_01559

Genes: SYN_01606, MetaCyc_GHXT_342_MONOMER, SYN_02578, SYN_02778, MetaCyc_GHXT_218_MONOMER, MetaCyc_GHXT_1563_MONOMER, SYN_02163, MetaCyc_GHXT_1468_MONOMER, SYN_01559, SYN_00381, SYN_01960, SYN_02926, SYN_01958, SYN_01560, SYN_01561, SYN_01967, MetaCyc_GHXT_1553_MONOMER, MetaCyc_GHXT_1869_MONOMER, MetaCyc_GHXT_683_MONOMER, MetaCyc_GHXT_684_MONOMER